Cysteine Metabolism in Akkermansia muciniphila ATCC BAA-835
Subsystem of MegaModel for ASV00007 from 2 GCFs (ModelSEED/ProjectNotebooks), a genome-scale metabolic model of Akkermansia muciniphila ATCC BAA-835. It holds 3 reactions and 3 genes.
The model file names no subsystems; reactions are grouped by the subsystem or pathway that their identifiers have in BiGG, VMH, KEGG or MetaCyc, so a group may be only a fragment of its pathway.

reaction | equation | compartment | EC | gene rule | PMID
AMPTASECG: Alanyl Aminopeptidase (Cys-Gly) | L-cysteinylglycine + H2O -> L-cysteine + Glycine | cytosol | 3.4.11.1, 3.4.11.2, 3.4.11.23, 3.4.13.-, 3.4.13.18 | 349741.23.peg.1107 | -
BPNT: 3, 5-Bisphosphate Nucleotidase | H2O + adenosine 3,5-bismonophosphate(4-) -> AMP + phosphate | cytosol | 3.1.3.7, 3.1.3.97 | - | -
CYSS: cysteine synthase | O-Acetyl-L-serine + Hydrogen sulfide -> Acetate + L-cysteine + H+ | cytosol | 2.5.1.47 | 349741.6.1474_5.peg or 349741.6.2297_5.peg | -